A KEGG organism pathway
Organism: Mycolicibacter minnesotensis (Prokaryotes > Bacteria > Actinomycetota > Mycolicibacter)
Genes are placed on KEGG's reference pathway by orthology. The organism may not use every step.

## Reaction sequence 1
1. Acetyl-[acyl-carrier protein] + Malonyl-[acyl-carrier protein] => Acetoacetyl-[acp]. Acetyl-[acyl-carrier protein] + Malonyl-[acyl-carrier protein] <=> Acetoacetyl-[acp] + CO2 + Acyl-carrier protein (R04355, EC 2.3.1.-). Catalysed by fatty acid synthase, bacteria type: MMIN_29470.
2. Acetoacetyl-[acp] => (3R)-3-Hydroxybutanoyl-[acyl-carrier protein]. (3R)-3-Hydroxybutanoyl-[acyl-carrier protein] + NADP+ <=> Acetoacetyl-[acp] + NADPH + H+ (R04533, EC 1.1.1.100, 2.3.1.-). Catalysed by 3-oxoacyl-[acyl-carrier protein] reductase: MMIN_04420, MMIN_11260, fabG4 (MMIN_19590), fabG_2 (MMIN_35320); fatty acid synthase, bacteria type: MMIN_29470.
3. (3R)-3-Hydroxybutanoyl-[acyl-carrier protein] => But-2-enoyl-[acyl-carrier protein]. (3R)-3-Hydroxybutanoyl-[acyl-carrier protein] <=> But-2-enoyl-[acyl-carrier protein] + H2O (R04428, EC 2.3.1.-). Catalysed by fatty acid synthase, bacteria type: MMIN_29470.
4. But-2-enoyl-[acyl-carrier protein] => Butyryl-[acp]. Butyryl-[acp] + NAD+ <=> But-2-enoyl-[acyl-carrier protein] + NADH + H+ (R04429, EC 1.3.1.9, 2.3.1.-). Catalysed by enoyl-[acyl-carrier protein] reductase II: MMIN_36590; fatty acid synthase, bacteria type: MMIN_29470.
5. Butyryl-[acp] + Malonyl-[acyl-carrier protein] => 3-Oxohexanoyl-[acp]. Butyryl-[acp] + Malonyl-[acyl-carrier protein] <=> 3-Oxohexanoyl-[acp] + CO2 + Acyl-carrier protein (R04952, EC 2.3.1.-). Catalysed by fatty acid synthase, bacteria type: MMIN_29470.
6. 3-Oxohexanoyl-[acp] => (3R)-3-Hydroxyhexanoyl-[acyl-carrier protein]. (3R)-3-Hydroxyhexanoyl-[acyl-carrier protein] + NADP+ <=> 3-Oxohexanoyl-[acp] + NADPH + H+ (R04953, EC 1.1.1.100, 2.3.1.-). Catalysed by 3-oxoacyl-[acyl-carrier protein] reductase: MMIN_04420, MMIN_11260, fabG4, fabG_2; fatty acid synthase, bacteria type: MMIN_29470.
7. (3R)-3-Hydroxyhexanoyl-[acyl-carrier protein] => trans-Hex-2-enoyl-[acp]. (3R)-3-Hydroxyhexanoyl-[acyl-carrier protein] <=> trans-Hex-2-enoyl-[acp] + H2O (R04954, EC 2.3.1.-). Catalysed by fatty acid synthase, bacteria type: MMIN_29470.
8. trans-Hex-2-enoyl-[acp] => Hexanoyl-[acp]. Hexanoyl-[acp] + NAD+ <=> trans-Hex-2-enoyl-[acp] + NADH + H+ (R04955, EC 1.3.1.9, 2.3.1.-). Catalysed by enoyl-[acyl-carrier protein] reductase II: MMIN_36590; fatty acid synthase, bacteria type: MMIN_29470.
9. Hexanoyl-[acp] + Malonyl-[acyl-carrier protein] => 3-Oxooctanoyl-[acp]. Hexanoyl-[acp] + Malonyl-[acyl-carrier protein] <=> 3-Oxooctanoyl-[acp] + CO2 + Acyl-carrier protein (R04957, EC 2.3.1.-). Catalysed by fatty acid synthase, bacteria type: MMIN_29470.
10. 3-Oxooctanoyl-[acp] => (3R)-3-Hydroxyoctanoyl-[acyl-carrier protein]. (3R)-3-Hydroxyoctanoyl-[acyl-carrier protein] + NADP+ <=> 3-Oxooctanoyl-[acp] + NADPH + H+ (R04536, EC 1.1.1.100, 2.3.1.-). Catalysed by 3-oxoacyl-[acyl-carrier protein] reductase: MMIN_04420, MMIN_11260, fabG4, fabG_2; fatty acid synthase, bacteria type: MMIN_29470.
11. (3R)-3-Hydroxyoctanoyl-[acyl-carrier protein] => trans-Oct-2-enoyl-[acp]. (3R)-3-Hydroxyoctanoyl-[acyl-carrier protein] <=> trans-Oct-2-enoyl-[acp] + H2O (R04537, EC 2.3.1.-). Catalysed by fatty acid synthase, bacteria type: MMIN_29470.
12. trans-Oct-2-enoyl-[acp] => Octanoyl-[acp]. Octanoyl-[acp] + NAD+ <=> trans-Oct-2-enoyl-[acp] + NADH + H+ (R04958, EC 1.3.1.9, 2.3.1.-). Catalysed by enoyl-[acyl-carrier protein] reductase II: MMIN_36590; fatty acid synthase, bacteria type: MMIN_29470.
13. Octanoyl-[acp] + Malonyl-[acyl-carrier protein] => 3-Oxodecanoyl-[acp]. Octanoyl-[acp] + Malonyl-[acyl-carrier protein] <=> 3-Oxodecanoyl-[acp] + CO2 + Acyl-carrier protein (R04960, EC 2.3.1.-). Catalysed by fatty acid synthase, bacteria type: MMIN_29470.
14. 3-Oxodecanoyl-[acp] => (3R)-3-Hydroxydecanoyl-[acyl-carrier protein]. (3R)-3-Hydroxydecanoyl-[acyl-carrier protein] + NADP+ <=> 3-Oxodecanoyl-[acp] + NADPH (R04534, EC 1.1.1.100, 2.3.1.-). Catalysed by 3-oxoacyl-[acyl-carrier protein] reductase: MMIN_04420, MMIN_11260, fabG4, fabG_2; fatty acid synthase, bacteria type: MMIN_29470.
15. (3R)-3-Hydroxydecanoyl-[acyl-carrier protein] => trans-Dec-2-enoyl-[acp]. (3R)-3-Hydroxydecanoyl-[acyl-carrier protein] <=> trans-Dec-2-enoyl-[acp] + H2O (R04535, EC 2.3.1.-). Catalysed by fatty acid synthase, bacteria type: MMIN_29470.
16. trans-Dec-2-enoyl-[acp] => Decanoyl-[acp]. Decanoyl-[acp] + NAD+ <=> trans-Dec-2-enoyl-[acp] + NADH + H+ (R04961, EC 1.3.1.9, 2.3.1.-). Catalysed by enoyl-[acyl-carrier protein] reductase II: MMIN_36590; fatty acid synthase, bacteria type: MMIN_29470.
17. Decanoyl-[acp] + Malonyl-[acyl-carrier protein] => 3-Oxododecanoyl-[acp]. Decanoyl-[acp] + Malonyl-[acyl-carrier protein] <=> 3-Oxododecanoyl-[acp] + CO2 + Acyl-carrier protein (R04963, EC 2.3.1.-). Catalysed by fatty acid synthase, bacteria type: MMIN_29470.
18. 3-Oxododecanoyl-[acp] => (3R)-3-Hydroxydodecanoyl-[acyl-carrier protein]. (3R)-3-Hydroxydodecanoyl-[acyl-carrier protein] + NADP+ <=> 3-Oxododecanoyl-[acp] + NADPH + H+ (R04964, EC 1.1.1.100, 2.3.1.-). Catalysed by 3-oxoacyl-[acyl-carrier protein] reductase: MMIN_04420, MMIN_11260, fabG4, fabG_2; fatty acid synthase, bacteria type: MMIN_29470.
19. (3R)-3-Hydroxydodecanoyl-[acyl-carrier protein] => trans-Dodec-2-enoyl-[acp]. (3R)-3-Hydroxydodecanoyl-[acyl-carrier protein] <=> trans-Dodec-2-enoyl-[acp] + H2O (R04965, EC 2.3.1.-). Catalysed by fatty acid synthase, bacteria type: MMIN_29470.
20. trans-Dodec-2-enoyl-[acp] => Dodecanoyl-[acyl-carrier protein]. Dodecanoyl-[acyl-carrier protein] + NAD+ <=> trans-Dodec-2-enoyl-[acp] + NADH + H+ (R04724, EC 1.3.1.9, 2.3.1.-). Catalysed by enoyl-[acyl-carrier protein] reductase II: MMIN_36590; fatty acid synthase, bacteria type: MMIN_29470.
21. Dodecanoyl-[acyl-carrier protein] + Malonyl-[acyl-carrier protein] => 3-Oxotetradecanoyl-[acp]. Dodecanoyl-[acyl-carrier protein] + Malonyl-[acyl-carrier protein] <=> 3-Oxotetradecanoyl-[acp] + CO2 + Acyl-carrier protein (R04726, EC 2.3.1.-). Catalysed by fatty acid synthase, bacteria type: MMIN_29470.
22. 3-Oxotetradecanoyl-[acp] => (3R)-3-Hydroxytetradecanoyl-[acyl-carrier protein]. (3R)-3-Hydroxytetradecanoyl-[acyl-carrier protein] + NADP+ <=> 3-Oxotetradecanoyl-[acp] + NADPH + H+ (R04566, EC 1.1.1.100, 2.3.1.-). Catalysed by 3-oxoacyl-[acyl-carrier protein] reductase: MMIN_04420, MMIN_11260, fabG4, fabG_2; fatty acid synthase, bacteria type: MMIN_29470.
23. (3R)-3-Hydroxytetradecanoyl-[acyl-carrier protein] => trans-Tetradec-2-enoyl-[acp]. (3R)-3-Hydroxytetradecanoyl-[acyl-carrier protein] <=> trans-Tetradec-2-enoyl-[acp] + H2O (R04568, EC 2.3.1.-). Catalysed by fatty acid synthase, bacteria type: MMIN_29470.
24. trans-Tetradec-2-enoyl-[acp] => Tetradecanoyl-[acp]. Tetradecanoyl-[acp] + NAD+ <=> trans-Tetradec-2-enoyl-[acp] + NADH + H+ (R04966, EC 1.3.1.9, 2.3.1.-). Catalysed by enoyl-[acyl-carrier protein] reductase II: MMIN_36590; fatty acid synthase, bacteria type: MMIN_29470.
25. Tetradecanoyl-[acp] + Malonyl-[acyl-carrier protein] => 3-Oxohexadecanoyl-[acp]. Tetradecanoyl-[acp] + Malonyl-[acyl-carrier protein] <=> 3-Oxohexadecanoyl-[acp] + CO2 + Acyl-carrier protein (R04968, EC 2.3.1.-). Catalysed by fatty acid synthase, bacteria type: MMIN_29470.
26. 3-Oxohexadecanoyl-[acp] => (3R)-3-Hydroxypalmitoyl-[acyl-carrier protein]. (3R)-3-Hydroxypalmitoyl-[acyl-carrier protein] + NADP+ <=> 3-Oxohexadecanoyl-[acp] + NADPH + H+ (R04543, EC 1.1.1.100, 2.3.1.-). Catalysed by 3-oxoacyl-[acyl-carrier protein] reductase: MMIN_04420, MMIN_11260, fabG4, fabG_2; fatty acid synthase, bacteria type: MMIN_29470.
27. (3R)-3-Hydroxypalmitoyl-[acyl-carrier protein] => trans-Hexadec-2-enoyl-[acp]. (3R)-3-Hydroxypalmitoyl-[acyl-carrier protein] <=> trans-Hexadec-2-enoyl-[acp] + H2O (R04544, EC 2.3.1.-). Catalysed by fatty acid synthase, bacteria type: MMIN_29470.
28. trans-Hexadec-2-enoyl-[acp] => Hexadecanoyl-[acp]. Hexadecanoyl-[acp] + NAD+ <=> trans-Hexadec-2-enoyl-[acp] + NADH + H+ (R04969, EC 1.3.1.9, 2.3.1.-). Catalysed by enoyl-[acyl-carrier protein] reductase II: MMIN_36590; fatty acid synthase, bacteria type: MMIN_29470.

## Reaction sequence 2 (genes listed for only part of it)
1. Palmitoyl-CoA => trans-Hexadec-2-enoyl-CoA. Palmitoyl-CoA + FAD <=> trans-Hexadec-2-enoyl-CoA + FADH2 (R01279, EC 1.3.3.6, 1.3.8.7, 1.3.8.8). Catalysed by acyl-CoA oxidase: MMIN_31800; acyl-CoA dehydrogenase: acd_1 (MMIN_02170), MMIN_05540, MMIN_05600, MMIN_06850, MMIN_19850, MMIN_24950, MMIN_25620; long-chain-acyl-CoA dehydrogenase: fadE20 (MMIN_01720).
2. trans-Hexadec-2-enoyl-CoA <=> (S)-3-Hydroxyhexadecanoyl-CoA. (S)-3-Hydroxyhexadecanoyl-CoA <=> trans-Hexadec-2-enoyl-CoA + H2O (R04738, EC 4.2.1.17). Catalysed by enoyl-CoA hydratase: echA17 (MMIN_04740), echA8 (MMIN_26590), echA14 (MMIN_30120), MMIN_38430; 3-hydroxyacyl-CoA dehydrogenase / enoyl-CoA hydratase / 3-hydroxybutyryl-CoA epimerase: fadB (MMIN_23930).
3. (S)-3-Hydroxyhexadecanoyl-CoA <=> 3-Oxopalmitoyl-CoA. (S)-3-Hydroxyhexadecanoyl-CoA + NAD+ <=> 3-Oxopalmitoyl-CoA + NADH + H+ (R04737, EC 1.1.1.35). Catalysed by 3-hydroxyacyl-CoA dehydrogenase / enoyl-CoA hydratase / 3-hydroxybutyryl-CoA epimerase: fadB.
4. 3-Oxopalmitoyl-CoA <=> Tetradecanoyl-CoA + Acetyl-CoA. Tetradecanoyl-CoA + Acetyl-CoA <=> CoA + 3-Oxopalmitoyl-CoA (R03991, EC 2.3.1.16). Catalysed by acetyl-CoA acyltransferase: MMIN_12160, fadA6 (MMIN_12370), MMIN_02510, MMIN_27530.
5. Tetradecanoyl-CoA => trans-Tetradec-2-enoyl-CoA. Tetradecanoyl-CoA + FAD <=> trans-Tetradec-2-enoyl-CoA + FADH2 (R03990, EC 1.3.3.6, 1.3.8.7, 1.3.8.8). Catalysed by acyl-CoA oxidase: MMIN_31800; acyl-CoA dehydrogenase: acd_1, MMIN_05540, MMIN_05600, MMIN_06850, MMIN_19850, MMIN_24950, MMIN_25620; long-chain-acyl-CoA dehydrogenase: fadE20.
6. trans-Tetradec-2-enoyl-CoA <=> (S)-3-Hydroxytetradecanoyl-CoA. (S)-3-Hydroxytetradecanoyl-CoA <=> trans-Tetradec-2-enoyl-CoA + H2O (R04740, EC 4.2.1.17). Catalysed by enoyl-CoA hydratase: echA17, echA8, echA14, MMIN_38430; 3-hydroxyacyl-CoA dehydrogenase / enoyl-CoA hydratase / 3-hydroxybutyryl-CoA epimerase: fadB.
7. (S)-3-Hydroxytetradecanoyl-CoA <=> 3-Oxotetradecanoyl-CoA. (S)-3-Hydroxytetradecanoyl-CoA + NAD+ <=> 3-Oxotetradecanoyl-CoA + NADH (R04739, EC 1.1.1.35). Catalysed by 3-hydroxyacyl-CoA dehydrogenase / enoyl-CoA hydratase / 3-hydroxybutyryl-CoA epimerase: fadB.
8. 3-Oxotetradecanoyl-CoA <=> Lauroyl-CoA + Acetyl-CoA. Lauroyl-CoA + Acetyl-CoA <=> CoA + 3-Oxotetradecanoyl-CoA (R03858, EC 2.3.1.16). Catalysed by acetyl-CoA acyltransferase: MMIN_12160, fadA6, MMIN_02510, MMIN_27530.
9. Lauroyl-CoA => 2-trans-Dodecenoyl-CoA. Lauroyl-CoA + FAD <=> 2-trans-Dodecenoyl-CoA + FADH2 (R03857, EC 1.3.3.6, 1.3.8.7, 1.3.8.8). Catalysed by acyl-CoA oxidase: MMIN_31800; acyl-CoA dehydrogenase: acd_1, MMIN_05540, MMIN_05600, MMIN_06850, MMIN_19850, MMIN_24950, MMIN_25620; long-chain-acyl-CoA dehydrogenase: fadE20.
10. 2-trans-Dodecenoyl-CoA <=> (S)-3-Hydroxydodecanoyl-CoA. (S)-3-Hydroxydodecanoyl-CoA <=> 2-trans-Dodecenoyl-CoA + H2O (R04170, EC 4.2.1.17). Catalysed by enoyl-CoA hydratase: echA17, echA8, echA14, MMIN_38430; 3-hydroxyacyl-CoA dehydrogenase / enoyl-CoA hydratase / 3-hydroxybutyryl-CoA epimerase: fadB.
11. (S)-3-Hydroxydodecanoyl-CoA <=> 3-Oxododecanoyl-CoA. (S)-3-Hydroxydodecanoyl-CoA + NAD+ <=> 3-Oxododecanoyl-CoA + NADH + H+ (R04741, EC 1.1.1.35). Catalysed by 3-hydroxyacyl-CoA dehydrogenase / enoyl-CoA hydratase / 3-hydroxybutyryl-CoA epimerase: fadB.
12. 3-Oxododecanoyl-CoA <=> Decanoyl-CoA + Acetyl-CoA. Decanoyl-CoA + Acetyl-CoA <=> CoA + 3-Oxododecanoyl-CoA (R04742, EC 2.3.1.16). Catalysed by acetyl-CoA acyltransferase: MMIN_12160, fadA6, MMIN_02510, MMIN_27530.
13. Decanoyl-CoA => trans-Dec-2-enoyl-CoA. Decanoyl-CoA + FAD <=> trans-Dec-2-enoyl-CoA + FADH2 (R04754, EC 1.3.3.6, 1.3.8.7, 1.3.8.8). Catalysed by acyl-CoA oxidase: MMIN_31800; acyl-CoA dehydrogenase: acd_1, MMIN_05540, MMIN_05600, MMIN_06850, MMIN_19850, MMIN_24950, MMIN_25620; long-chain-acyl-CoA dehydrogenase: fadE20.
14. trans-Dec-2-enoyl-CoA <=> (S)-Hydroxydecanoyl-CoA. (S)-Hydroxydecanoyl-CoA <=> trans-Dec-2-enoyl-CoA + H2O (R04744, EC 4.2.1.17). Catalysed by enoyl-CoA hydratase: echA17, echA8, echA14, MMIN_38430; 3-hydroxyacyl-CoA dehydrogenase / enoyl-CoA hydratase / 3-hydroxybutyryl-CoA epimerase: fadB.
15. (S)-Hydroxydecanoyl-CoA <=> 3-Oxodecanoyl-CoA. Reaction R04743. No gene is listed for this step.
16. 3-Oxodecanoyl-CoA <=> Octanoyl-CoA + Acetyl-CoA. Octanoyl-CoA + Acetyl-CoA <=> CoA + 3-Oxodecanoyl-CoA (R03778, EC 2.3.1.16). Catalysed by acetyl-CoA acyltransferase: MMIN_12160, fadA6, MMIN_02510, MMIN_27530.
17. Octanoyl-CoA => trans-Oct-2-enoyl-CoA. Octanoyl-CoA + FAD <=> trans-Oct-2-enoyl-CoA + FADH2 (R03777, EC 1.3.3.6, 1.3.8.7, 1.3.8.8). Catalysed by acyl-CoA oxidase: MMIN_31800; acyl-CoA dehydrogenase: acd_1, MMIN_05540, MMIN_05600, MMIN_06850, MMIN_19850, MMIN_24950, MMIN_25620; long-chain-acyl-CoA dehydrogenase: fadE20.
18. trans-Oct-2-enoyl-CoA <=> (S)-3-Hydroxyoctanoyl-CoA. (S)-3-Hydroxyoctanoyl-CoA <=> trans-Oct-2-enoyl-CoA + H2O (R04746, EC 4.2.1.17). Catalysed by enoyl-CoA hydratase: echA17, echA8, echA14, MMIN_38430; 3-hydroxyacyl-CoA dehydrogenase / enoyl-CoA hydratase / 3-hydroxybutyryl-CoA epimerase: fadB.
19. (S)-3-Hydroxyoctanoyl-CoA <=> 3-Oxooctanoyl-CoA. (S)-3-Hydroxyoctanoyl-CoA + NAD+ <=> 3-Oxooctanoyl-CoA + NADH + H+ (R04745, EC 1.1.1.35). Catalysed by 3-hydroxyacyl-CoA dehydrogenase / enoyl-CoA hydratase / 3-hydroxybutyryl-CoA epimerase: fadB.
20. 3-Oxooctanoyl-CoA <=> Hexanoyl-CoA + Acetyl-CoA. Hexanoyl-CoA + Acetyl-CoA <=> CoA + 3-Oxooctanoyl-CoA (R04747, EC 2.3.1.16). Catalysed by acetyl-CoA acyltransferase: MMIN_12160, fadA6, MMIN_02510, MMIN_27530.
21. Hexanoyl-CoA => trans-Hex-2-enoyl-CoA. Hexanoyl-CoA + FAD <=> trans-Hex-2-enoyl-CoA + FADH2 (R04751, EC 1.3.3.6, 1.3.8.7, 1.3.8.8). Catalysed by acyl-CoA oxidase: MMIN_31800; acyl-CoA dehydrogenase: acd_1, MMIN_05540, MMIN_05600, MMIN_06850, MMIN_19850, MMIN_24950, MMIN_25620; long-chain-acyl-CoA dehydrogenase: fadE20.
22. trans-Hex-2-enoyl-CoA <=> (S)-Hydroxyhexanoyl-CoA. (S)-Hydroxyhexanoyl-CoA <=> trans-Hex-2-enoyl-CoA + H2O (R04749, EC 4.2.1.17). Catalysed by enoyl-CoA hydratase: echA17, echA8, echA14, MMIN_38430; 3-hydroxyacyl-CoA dehydrogenase / enoyl-CoA hydratase / 3-hydroxybutyryl-CoA epimerase: fadB.
23. (S)-Hydroxyhexanoyl-CoA <=> 3-Oxohexanoyl-CoA. (S)-Hydroxyhexanoyl-CoA + NAD+ <=> 3-Oxohexanoyl-CoA + NADH + H+ (R04748, EC 1.1.1.35). Catalysed by 3-hydroxyacyl-CoA dehydrogenase / enoyl-CoA hydratase / 3-hydroxybutyryl-CoA epimerase: fadB.
24. 3-Oxohexanoyl-CoA <=> Butanoyl-CoA + Acetyl-CoA. Acetyl-CoA + Butanoyl-CoA <=> CoA + 3-Oxohexanoyl-CoA (R01177, EC 2.3.1.16, 2.3.1.9). Catalysed by acetyl-CoA C-acetyltransferase: ltp3 (MMIN_11870), MMIN_12160, fadA6, fadA2 (MMIN_19600), fadA (MMIN_23920), MMIN_25260, MMIN_26630, MMIN_29240, MMIN_35330, MMIN_35980; acetyl-CoA acyltransferase: MMIN_12160, fadA6, MMIN_02510, MMIN_27530.
25. Butanoyl-CoA <=> Crotonoyl-CoA. Butanoyl-CoA + FAD <=> FADH2 + Crotonoyl-CoA (R01175, EC 1.3.3.6, 1.3.8.7). Catalysed by acyl-CoA oxidase: MMIN_31800; acyl-CoA dehydrogenase: acd_1, MMIN_05540, MMIN_05600, MMIN_06850, MMIN_19850, MMIN_24950, MMIN_25620.
26. Crotonoyl-CoA <=> (S)-3-Hydroxybutanoyl-CoA. (S)-3-Hydroxybutanoyl-CoA <=> Crotonoyl-CoA + H2O (R03026, EC 4.2.1.17). Catalysed by enoyl-CoA hydratase: echA17, echA8, echA14, MMIN_38430; 3-hydroxyacyl-CoA dehydrogenase / enoyl-CoA hydratase / 3-hydroxybutyryl-CoA epimerase: fadB.
27. (S)-3-Hydroxybutanoyl-CoA <=> Acetoacetyl-CoA. (S)-3-Hydroxybutanoyl-CoA + NAD+ <=> Acetoacetyl-CoA + NADH + H+ (R01975, EC 1.1.1.35). Catalysed by 3-hydroxyacyl-CoA dehydrogenase / enoyl-CoA hydratase / 3-hydroxybutyryl-CoA epimerase: fadB.
28. Acetoacetyl-CoA <=> Acetyl-CoA. 2 Acetyl-CoA <=> CoA + Acetoacetyl-CoA (R00238, EC 2.3.1.16, 2.3.1.9). Catalysed by acetyl-CoA C-acetyltransferase: ltp3, MMIN_12160, fadA6, fadA2, fadA, MMIN_25260, MMIN_26630, MMIN_29240, MMIN_35330, MMIN_35980; acetyl-CoA acyltransferase: MMIN_12160, fadA6, MMIN_02510, MMIN_27530.

## Reaction sequence 3
1. Acetyl-CoA => Malonyl-CoA. ATP + Acetyl-CoA + HCO3- <=> ADP + Orthophosphate + Malonyl-CoA (R00742, EC 6.4.1.2). Catalysed by acetyl-CoA carboxylase biotin carboxyl carrier protein: MMIN_06350; acetyl-CoA/propionyl-CoA/long-chain acyl-CoA carboxylase, biotin carboxylase, biotin carboxyl carrier protein: MMIN_07760; acetyl-CoA/propionyl-CoA carboxylase carboxyl transferase subunit: accD6 (MMIN_32480).
2. Malonyl-CoA => Malonyl-[acyl-carrier protein]. Malonyl-CoA + Acyl-carrier protein <=> CoA + Malonyl-[acyl-carrier protein] (R01626, EC 2.3.1.39, 2.3.1.-). Catalysed by [acyl-carrier-protein] S-malonyltransferase: fabD (MMIN_32520); fatty acid synthase, bacteria type: MMIN_29470.
3. From the substrate of step 1: Acetyl-CoA => Acetyl-[acyl-carrier protein]. Acetyl-CoA + Acyl-carrier protein <=> CoA + Acetyl-[acyl-carrier protein] (R01624, EC 2.3.1.-). Catalysed by fatty acid synthase, bacteria type: MMIN_29470.
4. Acetyl-[acyl-carrier protein] + Malonyl-[acyl-carrier protein] => Acetoacetyl-[acp]. Reaction R04355 (MMIN_29470), as in step 1 of reaction sequence 1.
- Alternative to steps 3-4: Acetyl-CoA + Malonyl-[acyl-carrier protein] => Acetoacetyl-[acp]. Acetyl-CoA + Malonyl-[acyl-carrier protein] <=> Acetoacetyl-[acp] + CoA + CO2 (R10707, EC 2.3.1.180). Catalysed by 3-oxoacyl-[acyl-carrier-protein] synthase III: MMIN_22920.

## Further reactions
- (6Z,9Z,12Z,15Z,18Z,21Z)-Tetracosahexaenoyl-CoA => (2E,6Z,9Z,12Z,15Z,18Z,21Z)-Tetracosaheptaenoyl-CoA. (6Z,9Z,12Z,15Z,18Z,21Z)-Tetracosahexaenoyl-CoA + Oxygen <=> (2E,6Z,9Z,12Z,15Z,18Z,21Z)-Tetracosaheptaenoyl-CoA + Hydrogen peroxide (R07934, EC 1.3.3.6). Catalysed by acyl-CoA oxidase: MMIN_31800.
- (6Z,9Z,12Z,15Z,18Z)-Tetracosapentaenoyl-CoA => (2E,6Z,9Z,12Z,15Z,18Z)-Tetracosahexaenoyl-CoA. (6Z,9Z,12Z,15Z,18Z)-Tetracosapentaenoyl-CoA + Oxygen <=> (2E,6Z,9Z,12Z,15Z,18Z)-Tetracosahexaenoyl-CoA + Hydrogen peroxide (R07950, EC 1.3.3.6). Catalysed by acyl-CoA oxidase: MMIN_31800.
- Hexadecanoic acid => Palmitoyl-CoA. ATP + Hexadecanoic acid + CoA <=> AMP + Palmitoyl-CoA + Diphosphate (R01280, EC 6.2.1.3). Catalysed by long-chain-fatty-acid---CoA ligase: fadD15 (MMIN_33280).
- Hexadecanoyl-[acp] => 3-Oxostearoyl-[acp]. Hexadecanoyl-[acp] + Malonyl-[acyl-carrier protein] <=> 3-Oxostearoyl-[acp] + Acyl-carrier protein + CO2 (R07762, EC 2.3.1.-). Catalysed by fatty acid synthase, bacteria type: MMIN_29470.
- 3-Oxostearoyl-[acp] => (3R)-3-Hydroxyoctadecanoyl-[acyl-carrier protein]. 3-Oxostearoyl-[acp] + NADPH + H+ <=> (3R)-3-Hydroxyoctadecanoyl-[acyl-carrier protein] + NADP+ (R07763, EC 1.1.1.100, 2.3.1.-). Catalysed by 3-oxoacyl-[acyl-carrier protein] reductase: MMIN_04420, MMIN_11260, fabG4, fabG_2; fatty acid synthase, bacteria type: MMIN_29470.
- (3R)-3-Hydroxyoctadecanoyl-[acyl-carrier protein] => (2E)-Octadecenoyl-[acp]. (3R)-3-Hydroxyoctadecanoyl-[acyl-carrier protein] <=> (2E)-Octadecenoyl-[acp] + H2O (R07764, EC 2.3.1.-). Catalysed by fatty acid synthase, bacteria type: MMIN_29470.
- (2E)-Octadecenoyl-[acp] => Octadecanoyl-[acyl-carrier protein]. (2E)-Octadecenoyl-[acp] + NADH + H+ <=> Octadecanoyl-[acyl-carrier protein] + NAD+ (R07765, EC 1.3.1.9, 2.3.1.-). Catalysed by enoyl-[acyl-carrier protein] reductase II: MMIN_36590; fatty acid synthase, bacteria type: MMIN_29470.
- Links Octadecanoyl-[acyl-carrier protein] and Oleoyl-[acyl-carrier protein]. Octadecanoyl-[acyl-carrier protein] + 2 Reduced ferredoxin + Oxygen + 2 H+ <=> Oleoyl-[acyl-carrier protein] + 2 Oxidized ferredoxin + 2 H2O (R03370, EC 1.14.19.2). Catalysed by acyl-[acyl-carrier protein] desaturase: MMIN_10580, MMIN_24990, MMIN_36880; acyl-[acyl-carrier protein] desaturase: desA2 (MMIN_26860).
- Hexadecanoyl-[acp] => Palmitoyl-CoA. Hexadecanoyl-[acp] + CoA <=> Palmitoyl-CoA + Acyl-carrier protein (R10700, EC 2.3.1.-). Catalysed by fatty acid synthase, bacteria type: MMIN_29470.
- Links Stearoyl-CoA and Oleoyl-CoA. Stearoyl-CoA + NADPH + H+ + Oxygen <=> Oleoyl-CoA + NADP+ + 2 H2O (R12048, EC 1.14.19.-). Catalysed by NADPH-dependent stearoyl-CoA 9-desaturase: desA3_1 (MMIN_06600), MMIN_18290, desA3_2 (MMIN_24870); stearoyl-CoA 9-desaturase NADPH oxidoreductase: MMIN_06610, MMIN_18280.

This pathway is Fatty acid metabolism - Mycolicibacter minnesotensis.
KEGG pathway mmin01212
Class: Pathway map

## Modules complete in this genome
- beta-Oxidation, acyl-CoA synthesis (M00086)
- Fatty acid biosynthesis, initiation (M00082)
- Fatty acid biosynthesis, elongation (M00083)
- beta-Oxidation (M00087)
